One subsystem of Path2Models BMID000000140459, a genome-scale metabolic model of Bifidobacterium longum (strain NCC 2705): 23 reactions and 43 genes.
The model assigns no subsystems; reactions are grouped by the KEGG pathway of their KEGG reaction, so a group may be only a fragment of its pathway. Arrows are two-way because the pipeline did not curate directions.

1. 5-phosphoribosylamine:diphosphate phospho-alpha-D-ribosyltransferase (glutamate-amidating), EC 2.4.2.14
   H2O + L-glutamine zwitterion + 5-phosphoribosyl diphosphate ⇌ diphosphate(3-) + 5-phosphonato-D-ribosylaminium(1-) + L-glutamate  (intracellular)
   Genes: BL1121 or MetaCyc_GI1E_789_MONOMER
   KEGG R01072

2. hydrogen-carbonate:L-glutamine amido-ligase (ADP-forming, carbamate-phosphorylating), EC 6.3.5.5
   H2O + 2 ATP + L-glutamine zwitterion + bicarbonate ⇌ 2 H(+) + carbamoyl phosphate(2-) + 2 ADP + L-glutamate + phosphate  (intracellular)
   Genes: BL0067 or BL0068 or MetaCyc_GI1E_66_MONOMER
   KEGG R00575

3. carbamoyl-phosphate:L-aspartate carbamoyltransferase, EC 2.1.3.2
   H(+) + N-carbamoyl-L-aspartate(2-) + phosphate ⇌ carbamoyl phosphate(2-) + L-aspartate(1-)  (intracellular)
   Genes: BL0793 or BL0794 or MetaCyc_GI1E_459_MONOMER or MetaCyc_GI1E_460_MONOMER
   KEGG R01397

4. IMP:L-aspartate ligase (GDP-forming), EC 6.3.4.4
   H(+) + IMP(2-) + L-aspartate(1-) + GTP ⇌ 2 H(+) + GDP(2-) + N(6)-(1,2-dicarboxylatoethyl)-AMP(4-) + phosphate  (intracellular)
   Genes: BL0549 or MetaCyc_GI1E_1220_MONOMER
   KEGG R01135

5. N6-(1,2-dicarboxyethyl)AMP AMP-lyase (fumarate-forming), EC 4.3.2.2
   AMP + fumarate(2-) ⇌ N(6)-(1,2-dicarboxylatoethyl)-AMP(4-)  (intracellular)
   Genes: BL1800 or MetaCyc_GI1E_1785_MONOMER
   KEGG R01083

6. L-Aspartic acid:oxygen oxidoreductase (deaminating), EC 1.4.3.15, 1.4.3.16, 1.4.3.2
   H2O + dioxygen + L-aspartate(1-) ⇌ NH4(+) + hydrogen peroxide + oxaloacetate  (intracellular)
   Genes: BL1375
   KEGG R00357

7. L-Aspartate ammonia-lyase, EC 3.5.1.38, 4.3.1.1
   NH4(+) + fumarate(2-) ⇌ L-aspartate(1-)  (intracellular)
   Genes: BL0338 or MetaCyc_GI1E_1018_MONOMER
   KEGG R00490

8. L-Aspartate:2-oxoglutarate aminotransferase, EC 2.6.1.1
   oxaloacetate + L-glutamate ⇌ 2-oxoglutarate + L-aspartate(1-)  (intracellular)
   Genes: BL0783 or BL0712 or MetaCyc_GI1E_1301_MONOMER or MetaCyc_GI1E_1726_MONOMER or MetaCyc_GI1E_449_MONOMER or MetaCyc_GI1E_1500_MONOMER
   KEGG R00355

9. L-Alanine:2-oxoglutarate aminotransferase, EC 2.6.1.2
   pyruvate + L-glutamate ⇌ 2-oxoglutarate + L-alanine zwitterion  (intracellular)
   Genes: BL0712 or BL0783 or MetaCyc_GI1E_376_MONOMER
   KEGG R00258

10. L-Glutamate:NADP+ oxidoreductase (transaminating), EC 1.4.1.13
   H(+) + 2-oxoglutarate + L-glutamine zwitterion + NADPH ⇌ NADP(+) + 2 L-glutamate  (intracellular)
   Genes: BL0833 or BL0834 or BL0630 or BL0783 or MetaCyc_GI1E_499_MONOMER or MetaCyc_GI1E_498_MONOMER
   KEGG R00114

11. L-glutamate:NAD+ oxidoreductase (transaminating), EC 1.4.1.14
   H(+) + NADH(2-) + 2-oxoglutarate + L-glutamine zwitterion ⇌ NAD(+) + 2 L-glutamate  (intracellular)
   Genes: BL0833 or BL0834 or BL0630 or BL0783 or MetaCyc_GI1E_499_MONOMER
   KEGG R00093

12. L-Glutamate:NADP+ oxidoreductase (deaminating), EC 1.4.1.13, 1.4.1.2, 1.4.1.3, 1.4.1.4
   H2O + NADP(+) + L-glutamate ⇌ H(+) + NH4(+) + 2-oxoglutarate + NADPH  (intracellular)
   Genes: BL0630 or BL0783 or BL0833 or BL0834 or MetaCyc_GI1E_499_MONOMER or MetaCyc_GI1E_498_MONOMER or MetaCyc_GI1E_1303_MONOMER
   KEGG R00248

13. L-glutamate:NAD+ oxidoreductase (deaminating), EC 1.4.1.2, 1.4.1.3, 1.4.1.4
   H2O + NAD(+) + L-glutamate ⇌ H(+) + NADH(2-) + NH4(+) + 2-oxoglutarate  (intracellular)
   Genes: BL0630 or BL0783 or BL0833 or BL0834
   KEGG R00243

14. L-Alanine:NAD+ oxidoreductase (deaminating), EC 1.4.1.1
   H2O + L-alanine zwitterion + NAD(+) ⇌ H(+) + NADH(2-) + NH4(+) + pyruvate  (intracellular)
   Genes: BL0712
   KEGG R00396

15. L-Glutamate:ammonia ligase (ADP-forming), EC 6.3.1.2
   H(+) + L-glutamine zwitterion + ADP + phosphate ⇌ NH4(+) + ATP + L-glutamate  (intracellular)
   Genes: BL1076 or BL1302 or MetaCyc_GI1E_142_MONOMER or MetaCyc_GI1E_744_MONOMER
   KEGG R00253

16. L-glutamine:D-fructose-6-phosphate isomerase (deaminating), EC 2.6.1.16
   L-glutamine zwitterion + beta-D-fructofuranose 6-phosphate(2-) ⇌ 2-ammonio-2-deoxy-D-glucopyranose 6-phosphate(1-) + L-glutamate  (intracellular)
   Genes: BL1175 or BL1343 or BL1528 or MetaCyc_GI1E_842_MONOMER
   KEGG R00768

17. L-Glutamine amidohydrolase, EC 1.4.1.13, 1.4.7.1, 3.5.1.2, 3.5.1.38, 4.3.3.6, 6.3.5.4, 6.3.5.5
   H2O + L-glutamine zwitterion ⇌ NH4(+) + L-glutamate  (intracellular)
   Genes: BL1076 or BL1302 or MetaCyc_GI1E_499_MONOMER or MetaCyc_GI1E_813_MONOMER or MetaCyc_GI1E_66_MONOMER or MetaCyc_GI1E_498_MONOMER
   KEGG R00256

18. L-aspartate:L-glutamine amido-ligase (AMP-forming), EC 6.3.5.4
   H2O + ATP + L-glutamine zwitterion + L-aspartate(1-) ⇌ H(+) + diphosphate(3-) + AMP + L-asparagine zwitterion + L-glutamate  (intracellular)
   Genes: BL0833 or BL0834
   KEGG R00578

19. L-Asparagine amidohydrolase, EC 3.5.1.1, 3.5.1.38, 3.5.5.4
   NH4(+) + L-aspartate(1-) ⇌ L-asparagine zwitterion + H2O  (intracellular)
   Genes: MetaCyc_GI1E_810_MONOMER
   KEGG R00485

20. L-Citrulline:L-aspartate ligase (AMP-forming), EC 6.3.4.5
   H(+) + diphosphate(3-) + AMP + (N(omega)-L-arginino)succinate(1-) ⇌ L-citrulline zwitterion + ATP + L-aspartate(1-)  (intracellular)
   Genes: BL1058 or MetaCyc_GI1E_726_MONOMER
   KEGG R01954

21. L-alanine:oxaloacetate aminotransferase, EC 2.6.1.12
   pyruvate + L-aspartate(1-) ⇌ L-alanine zwitterion + oxaloacetate  (intracellular)
   Genes: BL0712
   KEGG R00400

22. L-Alanine:glyoxylate aminotransferase, EC 2.6.1.44
   pyruvate + glycine ⇌ L-alanine zwitterion + glyoxylate  (intracellular)
   Genes: BL0712
   KEGG R00369

23. 2-(Nomega-L-arginino)succinate arginine-lyase (fumarate-forming), EC 4.3.2.1
   L-argininium(1+) + fumarate(2-) ⇌ (N(omega)-L-arginino)succinate(1-)  (intracellular)
   Genes: BL1057 or MetaCyc_GI1E_725_MONOMER
   KEGG R01086

Genes: BL1121, MetaCyc_GI1E_789_MONOMER, BL1800, MetaCyc_GI1E_1785_MONOMER, BL0549, MetaCyc_GI1E_1220_MONOMER, BL0067, BL0068, MetaCyc_GI1E_66_MONOMER, BL0793, BL0794, MetaCyc_GI1E_459_MONOMER, MetaCyc_GI1E_460_MONOMER, BL1375, BL0783, BL0712, MetaCyc_GI1E_1301_MONOMER, MetaCyc_GI1E_1726_MONOMER, MetaCyc_GI1E_449_MONOMER, MetaCyc_GI1E_1500_MONOMER, BL1058, MetaCyc_GI1E_726_MONOMER, BL0338, MetaCyc_GI1E_1018_MONOMER, BL1057, MetaCyc_GI1E_725_MONOMER, MetaCyc_GI1E_376_MONOMER, BL0833, BL0834, BL0630, MetaCyc_GI1E_499_MONOMER, MetaCyc_GI1E_498_MONOMER, MetaCyc_GI1E_1303_MONOMER, BL1076, BL1302, MetaCyc_GI1E_142_MONOMER, MetaCyc_GI1E_744_MONOMER, BL1175, BL1343, BL1528, MetaCyc_GI1E_842_MONOMER, MetaCyc_GI1E_813_MONOMER, MetaCyc_GI1E_810_MONOMER

Subsystem: Alanine, aspartate and glutamate metabolism